Transport in Ruminococcaceae bacterium UBA5891 (metagenomic species pangenome msp_0904)
Subsystem of Gut microbiome atlas model msp_0904, a genome-scale metabolic model of Ruminococcaceae bacterium UBA5891 (metagenomic species pangenome msp_0904). It holds 149 reactions.
The model file names no subsystems; reactions are grouped by the subsystem or pathway that their identifiers have in BiGG, VMH, KEGG or MetaCyc, so a group may be only a fragment of its pathway.

- Cl- [boundary] <=> Cl- [cytosol]. t_Cl, no gene assigned.
- Sulfate [boundary] <=> Sulfate [cytosol]. t_Sulfate, no gene assigned.
- Cu2+ [boundary] <=> Cu2+ [cytosol]. t_Cu2+, no gene assigned.
- Mg [boundary] <=> Mg [cytosol]. t_Mg, no gene assigned.
- Ca2+ [boundary] <=> Ca2+ [cytosol]. t_Ca2+, no gene assigned.
- NH3 [boundary] <=> NH3 [cytosol]. t_NH3, no gene assigned.
- H2O [boundary] <=> H2O [cytosol]. t_H2O, no gene assigned.
- Biomass [boundary] <=> Biomass [cytosol]. t_Biomass, no gene assigned.
- D-Lactate [boundary] <=> D-Lactate [cytosol]. t_D-Lactate, no gene assigned.
- Ethanol [boundary] <=> Ethanol [cytosol]. t_Ethanol, no gene assigned.
- Formate [boundary] <=> Formate [cytosol]. t_Formate, no gene assigned.
- H2 [boundary] <=> H2 [cytosol]. t_H2, no gene assigned.
- L-Lactate [boundary] <=> L-Lactate [cytosol]. t_L-Lactate, no gene assigned.
- Nitrite [boundary] <=> Nitrite [cytosol]. t_Nitrite, no gene assigned.
- Phosphate [boundary] <=> Phosphate [cytosol]. t_Phosphate, no gene assigned.
- Propionate [boundary] <=> Propionate [cytosol]. t_Propionate, no gene assigned.
- O2 [boundary] <=> O2 [cytosol]. t_O2, no gene assigned.
- D-Glucose [boundary] <=> D-Glucose [cytosol]. t_D-Glucose, no gene assigned.
- CO2 [boundary] <=> CO2 [cytosol]. t_CO2, no gene assigned.
- Acetate [boundary] <=> Acetate [cytosol]. t_Acetate, no gene assigned.
- Succinate [boundary] <=> Succinate [cytosol]. t_Succinate, no gene assigned.
- H2S [boundary] <=> H2S [cytosol]. t_H2S, no gene assigned.
- Fe2+ [boundary] <=> Fe2+ [cytosol]. t_Fe2, no gene assigned.
- fe3 [boundary] <=> fe3 [cytosol]. t_fe3, no gene assigned.
- Acetaldehyde [boundary] <=> Acetaldehyde [cytosol]. t_Acetaldehyde, no gene assigned.
- Adenosine [boundary] <=> Adenosine [cytosol]. t_Adenosine, no gene assigned.
- AMP [boundary] <=> AMP [cytosol]. t_AMP, no gene assigned.
- Amylotriose [boundary] <=> Amylotriose [cytosol]. t_Amylotriose, no gene assigned.
- BIOT [boundary] <=> BIOT [cytosol]. t_BIOT, no gene assigned.
- Choline [boundary] <=> Choline [cytosol]. t_Choline, no gene assigned.
- Cytidine [boundary] <=> Cytidine [cytosol]. t_Cytidine, no gene assigned.
- Cytosine [boundary] <=> Cytosine [cytosol]. t_Cytosine, no gene assigned.
- D-Alanine [boundary] <=> D-Alanine [cytosol]. t_DAlanine, no gene assigned.
- Deoxyadenosine [boundary] <=> Deoxyadenosine [cytosol]. t_Deoxyadenosine, no gene assigned.
- Deoxycytidine [boundary] <=> Deoxycytidine [cytosol]. t_Deoxycytidine, no gene assigned.
- Deoxyguanosine [boundary] <=> Deoxyguanosine [cytosol]. t_Deoxyguanosine, no gene assigned.
- Deoxyinosine [boundary] <=> Deoxyinosine [cytosol]. t_Deoxyinosine, no gene assigned.
- Deoxyuridine [boundary] <=> Deoxyuridine [cytosol]. t_Deoxyuridine, no gene assigned.
- D-Ribose [boundary] <=> D-Ribose [cytosol]. t_DRibose, no gene assigned.
- Glycerol [boundary] <=> Glycerol [cytosol]. t_Glycerol, no gene assigned.
- GSH [boundary] <=> GSH [cytosol]. t_GSH, no gene assigned.
- Guanine [boundary] <=> Guanine [cytosol]. t_Guanine, no gene assigned.
- H2S2O3 [boundary] <=> H2S2O3 [cytosol]. t_H2S2O3, no gene assigned.
- Heme [boundary] <=> Heme [cytosol]. t_Heme, no gene assigned.
- Homocysteine [boundary] <=> Homocysteine [cytosol]. t_Homocysteine, no gene assigned.
- HYXN [boundary] <=> HYXN [cytosol]. t_HYXN, no gene assigned.
- Inosine [boundary] <=> Inosine [cytosol]. t_Inosine, no gene assigned.
- LACT [boundary] <=> LACT [cytosol]. t_LACT, no gene assigned.
- L-Alanine [boundary] <=> L-Alanine [cytosol]. t_LAlanine, no gene assigned.
- L-Arginine [boundary] <=> L-Arginine [cytosol]. t_LArginine, no gene assigned.
- L-Asparagine [boundary] <=> L-Asparagine [cytosol]. t_LAsparagine, no gene assigned.
- L-Aspartate [boundary] <=> L-Aspartate [cytosol]. t_LAspartate, no gene assigned.
- L-Cysteine [boundary] <=> L-Cysteine [cytosol]. t_LCysteine, no gene assigned.
- L-Glutamate [boundary] <=> L-Glutamate [cytosol]. t_LGlutamate, no gene assigned.
- L-Glutamine [boundary] <=> L-Glutamine [cytosol]. t_LGlutamine, no gene assigned.
- L-Histidine [boundary] <=> L-Histidine [cytosol]. t_LHistidine, no gene assigned.
- L-Inositol [boundary] <=> L-Inositol [cytosol]. t_LInositol, no gene assigned.
- L-Isoleucine [boundary] <=> L-Isoleucine [cytosol]. t_LIsoleucine, no gene assigned.
- L-Leucine [boundary] <=> L-Leucine [cytosol]. t_LLeucine, no gene assigned.
- L-Lysine [boundary] <=> L-Lysine [cytosol]. t_LLysine, no gene assigned.
- L-Methionine [boundary] <=> L-Methionine [cytosol]. t_LMethionine, no gene assigned.
- L-Phenylalanine [boundary] <=> L-Phenylalanine [cytosol]. t_LPhenylalanine, no gene assigned.
- L-Threonine [boundary] <=> L-Threonine [cytosol]. t_LThreonine, no gene assigned.
- L-Tryptophan [boundary] <=> L-Tryptophan [cytosol]. t_LTryptophan, no gene assigned.
- L-Tyrosine [boundary] <=> L-Tyrosine [cytosol]. t_LTyrosine, no gene assigned.
- L-Valine [boundary] <=> L-Valine [cytosol]. t_LValine, no gene assigned.
- Maltose [boundary] <=> Maltose [cytosol]. t_Maltose, no gene assigned.
- Niacin [boundary] <=> Niacin [cytosol]. t_Niacin, no gene assigned.
- Ornithine [boundary] <=> Ornithine [cytosol]. t_Ornithine, no gene assigned.
- PPi [boundary] <=> PPi [cytosol]. t_PPi, no gene assigned.
- Pyridoxol [boundary] <=> Pyridoxol [cytosol]. t_Pyridoxol, no gene assigned.
- XAN [boundary] <=> XAN [cytosol]. t_XAN, no gene assigned.
- 5'-Deoxyadenosine [boundary] <=> 5'-Deoxyadenosine [cytosol]. t_5Deoxyadenosine, no gene assigned.
- Acetoacetate [boundary] <=> Acetoacetate [cytosol]. t_Acetoacetate, no gene assigned.
- Citrate [boundary] <=> Citrate [cytosol]. t_Citrate, no gene assigned.
- Cys-Gly [boundary] <=> Cys-Gly [cytosol]. t_CysGly, no gene assigned.
- Glycine [boundary] <=> Glycine [cytosol]. t_Glycine, no gene assigned.
- Glycolaldehyde [boundary] <=> Glycolaldehyde [cytosol]. t_Glycolaldehyde, no gene assigned.
- L-Proline [boundary] <=> L-Proline [cytosol]. t_LProline, no gene assigned.
- Maltohexaose [boundary] <=> Maltohexaose [cytosol]. t_Maltohexaose, no gene assigned.
- Methanol [boundary] <=> Methanol [cytosol]. t_Methanol, no gene assigned.
- N-Acetyl-D-glucosamine [boundary] <=> N-Acetyl-D-glucosamine [cytosol]. t_NAcetylDglucosamine, no gene assigned.
- PM [boundary] <=> PM [cytosol]. t_PM, no gene assigned.
- Putrescine [boundary] <=> Putrescine [cytosol]. t_Putrescine, no gene assigned.
- Pyridoxal [boundary] <=> Pyridoxal [cytosol]. t_Pyridoxal, no gene assigned.
- Riboflavin [boundary] <=> Riboflavin [cytosol]. t_Riboflavin, no gene assigned.
- Sorbitol [boundary] <=> Sorbitol [cytosol]. t_Sorbitol, no gene assigned.
- Spermidine [boundary] <=> Spermidine [cytosol]. t_Spermidine, no gene assigned.
- Sucrose [boundary] <=> Sucrose [cytosol]. t_Sucrose, no gene assigned.
- Taurine [boundary] <=> Taurine [cytosol]. t_Taurine, no gene assigned.
- Thiamin [boundary] <=> Thiamin [cytosol]. t_Thiamin, no gene assigned.
- Thymidine [boundary] <=> Thymidine [cytosol]. t_Thymidine, no gene assigned.
- Thyminose [boundary] <=> Thyminose [cytosol]. t_Thyminose, no gene assigned.
- TRHL [boundary] <=> TRHL [cytosol]. t_TRHL, no gene assigned.
- Uracil [boundary] <=> Uracil [cytosol]. t_Uracil, no gene assigned.
- Uridine [boundary] <=> Uridine [cytosol]. t_Uridine, no gene assigned.
- Mn2+ [boundary] <=> Mn2+ [cytosol]. t_Mn2+, no gene assigned.
- Fumarate [boundary] <=> Fumarate [cytosol]. t_Fumarate, no gene assigned.
- Adenine [boundary] <=> Adenine [cytosol]. t_Adenine, no gene assigned.
- Nicotinamide [boundary] <=> Nicotinamide [cytosol]. t_Nicotinamide, no gene assigned.
- Co2+ [boundary] <=> Co2+ [cytosol]. t_Co2+, no gene assigned.
- D-Arabinose [boundary] <=> D-Arabinose [cytosol]. t_D-Arabinose, no gene assigned.
- D-Glutamate [boundary] <=> D-Glutamate [cytosol]. t_D-Glutamate, no gene assigned.
- Nitrate [boundary] <=> Nitrate [cytosol]. t_Nitrate, no gene assigned.
- Chorismate [boundary] <=> Chorismate [cytosol]. t_Chorismate, no gene assigned.
- Folate [boundary] <=> Folate [cytosol]. t_Folate, no gene assigned.
- N-Acetyl-D-mannosamine [boundary] <=> N-Acetyl-D-mannosamine [cytosol]. t_N-Acetyl-D-mannosamine, no gene assigned.
- Siroheme [boundary] <=> Siroheme [cytosol]. t_Siroheme, no gene assigned.
- Menaquinone 7 [boundary] <=> Menaquinone 7 [cytosol]. t_Menaquinone 7, no gene assigned.
- NADH [cytosol] + 5 H+ [cytosol] + Menaquinone 7 [cytosol] => NAD [cytosol] + mql7 [cytosol] + 4 H+ [extracellularC]. NADH dehydrogenase (menaquinone-7 & 4 protons) (EC 1.6.5.3), no gene assigned.
- NADH [cytosol] + 3 H+ [cytosol] + Menaquinone 7 [cytosol] => NAD [cytosol] + mql7 [cytosol] + 2 H+ [extracellularC]. NADH dehydrogenase (Menaquinone 7 & 2 protons), no gene assigned.
- 2-Demethylmenaquinone 8 [boundary] <=> 2-Demethylmenaquinone 8 [cytosol]. t_2-Demethylmenaquinone 8, no gene assigned.
- NADH [cytosol] + 2-Demethylmenaquinone 8 [cytosol] + H+ [extracellularC] => NAD [cytosol] + 2-Demethylmenaquinol 8 [cytosol]. NADH dehydrogenase (demethylmenaquinone-8 & 3 protons) (periplasm) (EC 1.6.5.3), no gene assigned.
- NADH [cytosol] + 3.8 H+ [cytosol] + 2-Demethylmenaquinone 8 [cytosol] => NAD [cytosol] + 2-Demethylmenaquinol 8 [cytosol] + 2.8 H+ [extracellularC]. NADH dehydrogenase (demethylmenaquinone-8 & 2.8 protons) (EC 1.6.5.3), no gene assigned.
- Menaquinone 8 [boundary] <=> Menaquinone 8 [cytosol]. t_Menaquinone 8, no gene assigned.
- NADH [cytosol] + 4 H+ [cytosol] + Menaquinone 8 [cytosol] => NAD [cytosol] + Menaquinol 8 [cytosol] + 3 H+ [extracellularC]. NADH dehydrogenase (menaquinone-8 & 3 protons) (periplasm) (EC 1.6.5.3), no gene assigned.
- NADH [cytosol] + 3 H+ [cytosol] + Menaquinone 8 [cytosol] => NAD [cytosol] + Menaquinol 8 [cytosol] + 2 H+ [extracellularC]. NADH dehydrogenase (menaquinone-8 & 2 protons) (EC 1.6.5.3), no gene assigned.
- Ubiquinone-8 [boundary] <=> Ubiquinone-8 [cytosol]. t_Ubiquinone-8, no gene assigned.
- 2-Oxobutyrate [boundary] <=> 2-Oxobutyrate [cytosol]. t_2-Oxobutyrate, no gene assigned.
- 3MOP [boundary] <=> 3MOP [cytosol]. t_3MOP, no gene assigned.
- Neu5Ac [boundary] <=> Neu5Ac [cytosol]. t_Neu5Ac, no gene assigned.
- Glycerol-3-phosphate [boundary] <=> Glycerol-3-phosphate [cytosol]. t_Glycerol-3-phosphate, no gene assigned.
- H+ [boundary] <=> H+ [cytosol]. t_H+, no gene assigned.
- Nicotinamide ribonucleotide [boundary] <=> Nicotinamide ribonucleotide [cytosol]. t_Nicotinamide ribonucleotide, no gene assigned.
- PAN [boundary] <=> PAN [cytosol]. t_PAN, no gene assigned.
- Pyridoxal phosphate [boundary] <=> Pyridoxal phosphate [cytosol]. t_Pyridoxal phosphate, no gene assigned.
- Zn2+ [boundary] <=> Zn2+ [cytosol]. t_Zn2+, no gene assigned.
- 1,2-Diacyl-sn-glycerol dioctadecanoyl [boundary] <=> 1,2-Diacyl-sn-glycerol dioctadecanoyl [cytosol]. t_1,2-Diacyl-sn-glycerol dioctadecanoyl, no gene assigned.
- meso-2,6-Diaminopimelate [boundary] <=> meso-2,6-Diaminopimelate [cytosol]. t_meso-2,6-Diaminopimelate, no gene assigned.
- L-Serine [boundary] <=> L-Serine [cytosol]. t_L-Serine, no gene assigned.
- D-Fructose [boundary] <=> D-Fructose [cytosol]. t_D-Fructose, no gene assigned.
- D-Mannose [boundary] <=> D-Mannose [cytosol]. t_D-Mannose, no gene assigned.
- L-Rhamnose [boundary] <=> L-Rhamnose [cytosol]. t_L-Rhamnose, no gene assigned.
- beta D-Galactose [boundary] <=> beta D-Galactose [cytosol]. t_beta D-Galactose, no gene assigned.
- L-Fucose [boundary] <=> L-Fucose [cytosol]. t_L-Fucose, no gene assigned.
- Starch [boundary] <=> Starch [cytosol]. t_Starch, no gene assigned.
- octanoate [boundary] <=> octanoate [cytosol]. t_octanoate, no gene assigned.
- Melibiose [boundary] <=> Melibiose [cytosol]. t_Melibiose, no gene assigned.
- Amylose [boundary] <=> Amylose [cytosol]. t_Amylose, no gene assigned.
- Melitose [boundary] <=> Melitose [cytosol]. t_Raffinose_Melitose, no gene assigned.
- Isovaleric acid [boundary] <=> Isovaleric acid [cytosol]. t_Isovaleric_acid, no gene assigned.
- H2O2 [boundary] <=> H2O2 [cytosol]. t_H2O2, no gene assigned.
- NO [boundary] <=> NO [cytosol]. t_Nitric_oxide, no gene assigned.
- NADH [cytosol] + 4 H+ [cytosol] + Ubiquinone-8 [cytosol] => NAD [cytosol] + Ubiquinol-8 [cytosol] + 3 H+ [extracellularC]. NADH dehydrogenase (ubiquinone-8 & 3 protons) (periplasm) (EC 1.6.5.3), no gene assigned.
- QH2 [cytosol] => Q [cytosol] + 2 H+ [extracellularC]. NADH:ubiquinone oxidoreductase (EC 1.6.5.3, 1.6.99.3), no gene assigned.
- NADH [cytosol] + 5 H+ [cytosol] + Ubiquinone-8 [cytosol] => NAD [cytosol] + Ubiquinol-8 [cytosol] + 4 H+ [extracellularC]. NADH dehydrogenase (ubiquinone-8 & 4 protons) (EC 1.6.5.3), no gene assigned.
- NADH [cytosol] + 5 H+ [cytosol] + methylmenaquinone 7 [cytosol] => NAD [cytosol] + methymenaquinol 7 [cytosol] + 4 H+ [extracellularC]. NADH dehydrogenase (methylmenaquinone-7 & 4 protons) (EC 1.6.5.3), no gene assigned.
- NADH [cytosol] + 4.5 H+ [cytosol] + Ubiquinone-8 [cytosol] => NAD [cytosol] + Ubiquinol-8 [cytosol] + 3.5 H+ [extracellularC]. NADH dehydrogenase (ubiquinone-8 & 3.5 protons) (EC 1.6.5.3), no gene assigned.
- Sulfite [boundary] <=> Sulfite [cytosol]. t_Sulfite, no gene assigned.